One subsystem of KBase model GCF_000213805.1, a genome-scale metabolic model of Pseudomonas fulva 12-X: 12 reactions and 13 genes.
The model file names no subsystems; reactions are grouped by the subsystem or pathway that their identifiers have in BiGG, VMH, KEGG or MetaCyc, so a group may be only a fragment of its pathway.

reaction | equation | compartment | EC | gene rule | PMID
(S)-lactaldehyde:NAD+ oxidoreductase | H2O + NAD + L-Lactaldehyde ⇌ NADH + 2 H+ + L-Lactate | cytosol | 1.2.1.-, 1.2.1.21, 1.2.1.22 | PSEFU_RS06410 | -
(S)-Lactate:ferricytochrome-c 2-oxidoreductase | 2 Cytochrome c3+ + L-Lactate ⇌ Pyruvate + 2 H+ + 2 Cytochrome c2+ | cytosol | 1.1.2.3 | PSEFU_RS18075 | -
Pyruvate:oxygen 2-oxidoreductase (phosphorylating) | O2 + Phosphate + Pyruvate + H+ → CO2 + H2O2 + Acetylphosphate | cytosol | 1.2.3.3 | PSEFU_RS15725 | -
(R)-Lactate:ferricytochrome-c 2-oxidoreductase | 2 Cytochrome c3+ + D-Lactate ⇌ Pyruvate + 2 H+ + 2 Cytochrome c2+ | cytosol | 1.1.2.4 | PSEFU_RS18080 | -
ATP:pyruvate,water phosphotransferase | H2O + ATP + Pyruvate → Phosphate + AMP + Phosphoenolpyruvate + 3 H+ | cytosol | 2.7.9.2 | PSEFU_RS12605 | -
phosphate:oxaloacetate carboxy-lyase (adding phosphate;phosphoenolpyruvate-forming) | Phosphate + Oxaloacetate + H+ ⇌ H2O + CO2 + Phosphoenolpyruvate | cytosol | 4.1.1.31 | PSEFU_RS05870 | -
(R)-Lactate:NAD+ oxidoreductase | NAD + D-Lactate ⇌ NADH + Pyruvate + H+ | cytosol | 1.1.1.28 | PSEFU_RS18080 | -
(R)-S-Lactoylglutathione hydrolase | H2O + (R)-S-Lactoylglutathione → GSH + H+ + D-Lactate | cytosol | 3.1.2.6 | PSEFU_RS11215 | -
(R)-S-Lactoylglutathione methylglyoxal-lyase (isomerizing) | (R)-S-Lactoylglutathione ⇌ GSH + 2-Oxopropanal | cytosol | 4.4.1.5 | PSEFU_RS21140 and PSEFU_RS00730 | -
acetyl-CoA:glyoxylate C-acetyltransferase (thioester-hydrolysing, carboxymethyl-forming) | H2O + Acetyl-CoA + Glyoxalate → CoA + H+ + L-Malate | cytosol | 2.3.3.9, 4.1.3.2 | PSEFU_RS19300 | -
(S)-Malate:(acceptor) oxidoreductase | FAD + H+ + L-Malate ⇌ Oxaloacetate + FADH2 | cytosol | 1.1.5.4 | PSEFU_RS17005 and PSEFU_RS10480 | -
(S)-Malate:NADP+ oxidoreductase(oxaloacetate-decarboxylating) | NADP + L-Malate → NADPH + CO2 + Pyruvate | cytosol | 1.1.1.40 | PSEFU_RS02105 | -

Genes: PSEFU_RS17005, PSEFU_RS10480, PSEFU_RS15725, PSEFU_RS18080, PSEFU_RS12605, PSEFU_RS05870, PSEFU_RS18075, PSEFU_RS06410, PSEFU_RS02105, PSEFU_RS11215, PSEFU_RS19300, PSEFU_RS21140, PSEFU_RS00730

Subsystem: Pyruvate metabolism